One subsystem of Gut microbiome atlas model msp_1747, a genome-scale metabolic model of Faecalicatena fissicatena (metagenomic species pangenome msp_1747): 22 reactions.
The model file names no subsystems; reactions are grouped by the subsystem or pathway that their identifiers have in BiGG, VMH, KEGG or MetaCyc, so a group may be only a fragment of its pathway.

reaction | equation | compartment | EC | gene rule | PMID
Hexosaminidase | H2O + Chitobiose → 2 N-Acetyl-D-glucosamine | cytosol | 3.2.1.52 | - | -
ATP:N-acetyl-D-glucosamine 6-phosphotransferase | ATP + N-Acetyl-D-glucosamine → ADP + N-Acetyl-D-glucosamine 6-phosphate | cytosol | 2.7.1.59 | - | -
N-Acetyl-D-glucosamine-6-phosphate amidohydrolase | H2O + N-Acetyl-D-glucosamine 6-phosphate → Acetate + D-Glucosamine phosphate | cytosol | 3.5.1.25 | - | -
D-Glucosamine-6-phosphate ketol-isomerase(deaminating) | H2O + D-Glucosamine phosphate ⇌ NH3 + D-fructose-6-phosphate | cytosol | 3.5.99.6 | - | -
D-Glucosamine 1-phosphate 1,6-phosphomutase | D-Glucosamine1-phosphate ⇌ D-Glucosamine phosphate | cytosol | 5.4.2.10, 5.4.2.2 | - | -
Protein-N(pai)-phosphohistidine:sugar N(pai)-phosphotransferase | H+ + N-Acetyl-D-glucosamine + Protein N-pros-phosphohistidine → N-Acetyl-D-glucosamine 6-phosphate + Protein histidine | cytosol | 2.7.1.69 | - | -
Protein-N(pai)-phosphohistidine:sugar N(pai)-phosphotransferase | N-Acetylmuramate + Protein N-pros-phosphohistidine ⇌ Protein histidine + MurNAc 6-phosphate | cytosol | 2.7.1.69 | - | -
N-acetylmuramate 6-phosphate hydrolase | H2O + MurNAc 6-phosphate → D-Lactate + N-Acetyl-D-glucosamine 6-phosphate | cytosol | 4.2.1.126 | - | -
CTP:N-acylneuraminate cytidylyltransferase | CTP + Neu5Ac → PPi + CMP-N-acetylneuraminate | cytosol | 2.7.7.43 | - | -
N-Acetylneuraminate pyruvate-lyase | Neu5Ac ⇌ Pyruvate + N-Acetyl-D-mannosamine | cytosol | 4.1.3.3 | - | -
ATP:D-glucosamine phosphotransferase | ATP + GLUM → ADP + D-Glucosamine phosphate | cytosol | 2.7.1.1, 2.7.1.8 | - | -
ATP:D-galacturonate 1-phosphotransferase | ATP + D-Galacturonate → ADP + D-Galacturonate 1-phosphate | cytosol | 2.7.1.44 | - | -
CDPglucose 4,6-hydro-lyase | CDP-glucose → H2O + CDP-4-dehydro-6-deoxy-D-glucose | cytosol | 4.2.1.45 | - | -
CTP:N-acylneuraminate cytidylyltransferase | CTP + NeuNGc → PPi + CMP-NeuNGc | cytosol | 2.7.7.43 | - | -
Acetyl-CoA:D-glucosamine-1-phosphate N-acetyltransferase | Acetyl-CoA + D-Glucosamine1-phosphate → CoA + H+ + N-Acetyl-D-glucosamine1-phosphate | cytosol | 2.3.1.157, 2.3.1.4 | - | -
UTP:N-acetyl-alpha-D-glucosamine-1-phosphate uridylyltransferase | UTP + N-Acetyl-D-glucosamine1-phosphate ⇌ PPi + UDP-N-acetylglucosamine | cytosol | 2.7.7.23 | - | -
UDP-N-acetyl-D-glucosamine 2-epimerase | UDP-N-acetylglucosamine ⇌ UDP-N-acetyl-D-mannosamine | cytosol | 5.1.3.14 | - | -
rxn01953 | H2O + UDP-N-acetyl-D-mannosamine → UDP + N-Acetyl-D-mannosamine | cytosol | 3.1.4.-, 5.1.3.14 | - | -
Phosphoenolpyruvate:UDP-N-acetyl-D-glucosamine | UDP-N-acetylglucosamine + Phosphoenolpyruvate ⇌ Phosphate + H+ + UDP-N-acetylglucosamine enolpyruvate | cytosol | 2.5.1.7 | - | -
UDP-N-acetylmuramate:NADP+ oxidoreductase | NADH + H+ + UDP-N-acetylglucosamine enolpyruvate → NAD + UDP-MurNAc | cytosol | 1.1.1.158 | - | -
UDP-N-acetylmuramate:NADP+ oxidoreductase | NADPH + H+ + UDP-N-acetylglucosamine enolpyruvate → NADP + UDP-MurNAc | cytosol | 1.1.1.158 | - | -
rxn07476 | Undecaprenylphosphate + UDP-L-Ara4FN ⇌ UDP + Undecaprenyl phosphate alpha-L-Ara4FN | cytosol | 2.7.8.- | - | -

Subsystem: Amino sugar and nucleotide sugar metabolism